One subsystem of 1496.3131.PATRIC.KEGGprot.bhi (csbl/cdifficile_diet_interactions), a genome-scale metabolic model of an organism or community that the file does not name: 10 reactions and 15 genes.
The model file names no subsystems; reactions are grouped by the subsystem or pathway that their identifiers have in BiGG, VMH, KEGG or MetaCyc, so a group may be only a fragment of its pathway.
Identifiers like ebm:SG0102_09960 are KEGG genes, often of other species, which seem to stand in for this genome's matching genes.

1. 5-amino-6-(5-phosphoribitylamino)uracil phosphatase, EC 3.1.3.-, 3.1.3.104
   5-Amino-6--5-phosphoribitylaminouracil + H2O → Phosphate + 4--1-D-Ribitylamino-5-aminouracil  (cytosol)
   Genes: ebm:SG0102_09960 or bso:BSNT_06749 or bha:BH0497 or sje:AAV35_001515 or fpd:CTM68_09610 or vhl:BME96_15615 or erm:EYR00_04730

2. 5-amino-6-(D-ribitylamino)uracil butanedionetransferase, EC 2.5.1.78
   4--1-D-Ribitylamino-5-aminouracil + 3-4-dihydroxy-2-butanone4-phosphate → 6-7-Dimethyl-8--1-D-ribityllumazine + 2 H2O + Phosphate + H+  (cytosol)
   Genes: cdc:CD196_1620

3. 6,7-Dimethyl-8-(1-D-ribityl)lumazine:6,7-dimethyl-8-(1-D-ribityl), EC 2.5.1.9
   H+ + 2 6-7-Dimethyl-8--1-D-ribityllumazine → Riboflavin + 4--1-D-Ribitylamino-5-aminouracil  (cytosol)
   Genes: cdf:CD630_16990

4. ATP:riboflavin 5'-phosphotransferase, EC 2.7.1.26
   ATP + Riboflavin ⇌ ADP + FMN  (cytosol)
   Genes: cdc:CD196_1177 or sbr:SY1_23010 or fsa:C5Q98_01020

5. Fmn Hydrolase, EC 3.1.3.-, 3.1.3.102, 3.1.3.2
   FMN + H2O → Riboflavin + Phosphate + H+  (cytosol)
   Genes: ebm:SG0102_09960 or erm:EYR00_04730

6. ATP:FMN adenylyltransferase, EC 2.7.7.2
   ATP + FMN → FAD + PPi  (cytosol)
   Genes: cdc:CD196_1177 or sbr:SY1_23010 or fsa:C5Q98_01020

7. 3,4-Dihydroxy-2-butanone 4-phosphate synthase, EC 4.1.99.12
   D-Ribulose5-phosphate → Formate + H+ + 3-4-dihydroxy-2-butanone4-phosphate  (cytosol)
   Genes: cdf:CD630_16980

8. GTP 7,8-8,9-dihydrolase (diphosphate-forming), EC 3.5.4.25
   3 H2O + GTP → 2,5-Diamino-6-(5'-phosphoribosylamino)-4-pyrimidineone + PPi + Formate + 3 H+  (cytosol)
   Genes: cdf:CD630_16980 or arn:CGK93_10245

9. 2,5-Diamino-6-hydroxy-4-(5-phosphoribosylamino)-pyrimidine 2-aminohydrolase, EC 3.5.4.26
   H2O + H+ + 2,5-Diamino-6-(5'-phosphoribosylamino)-4-pyrimidineone → 5-Amino-6--5-phosphoribosylaminouracil + NH3  (cytosol)
   Genes: cdc:CD196_1623

10. 5-Amino-6-(5-Phosphoribitylamino)Uracil:Nadp+ 1'-Oxidoreductase, EC 1.1.1.193
   NADP + 5-Amino-6--5-phosphoribitylaminouracil ⇌ NADPH + H+ + 5-Amino-6--5-phosphoribosylaminouracil  (cytosol)
   Genes: cdc:CD196_1623

Genes: cdc:CD196_1620, ebm:SG0102_09960, bso:BSNT_06749, bha:BH0497, sje:AAV35_001515, fpd:CTM68_09610, vhl:BME96_15615, erm:EYR00_04730, cdc:CD196_1177, sbr:SY1_23010, fsa:C5Q98_01020, cdf:CD630_16980, arn:CGK93_10245, cdf:CD630_16990, cdc:CD196_1623

Subsystem: Riboflavin metabolism